One subsystem of EMBL GEMs Lactobacillus salivarius UCC118, a genome-scale metabolic model of Lactobacillus salivarius UCC118: 4 reactions and 3 genes.
The model file names no subsystems; reactions are grouped by the subsystem or pathway that their identifiers have in BiGG, VMH, KEGG or MetaCyc, so a group may be only a fragment of its pathway.

reaction | equation | compartment | EC | gene rule | PMID
DCMP deaminase | DCMP + H+ + H2O <-> DUMP + Ammonium | cytosol | 3.5.4.12 | YP_535572.1 | -
ITP:cytidine 5'-phosphotransferase | Cytidine + ITP -> CMP + H+ + IDP | cytosol | 2.7.1.48 | YP_535709.1 | -
Nucleoside-triphosphatase (UTP) | H2O + UTP -> H+ + Phosphate + UDP | cytosol | 3.6.1.5 | YP_536543.1 | -
Uridine kinase (ITP:Uridine) | ITP + Uridine -> H+ + IDP + UMP | cytosol | 2.7.1.48 | YP_535709.1 | -

Genes: YP_535572.1, YP_535709.1, YP_536543.1

Subsystem: Pyrimidine metabolism